CFT073 (PaulineGHG/aucomana): pyrimidine deoxyribonucleotides de novo biosynthesis III
Organism: an organism or community that the file does not name
8 reactions and 12 genes.

1. Thymidylate kinase
   ATP + dTMP → ADP + dTDP  (cytosol)
   Genes: (c1370) or (c1309) or (c1348) or (c1369)

2. Nucleoside diphosphate kinase
   dTDP + ATP → dTTP + ADP  (cytosol)
   Genes: c3041

3. CTP diphosphohydrolase
   H2O + CTP → H+ + phosphate + CDP  (cytosol)
   Genes: c3540

4. Ribonucleoside-diphosphate reductase 1
   CDP + a reduced thioredoxin → dCDP + an oxidized thioredoxin + H2O  (cytosol)
   Genes: (c2777) or (c3228) or (c3229) or (c2776) or (c3348)

5. Nucleoside diphosphate kinase
   dCDP + ATP → dCTP + ADP  (cytosol)
   Genes: c3041

6. Ribonucleoside-diphosphate reductase 1
   UDP + a reduced thioredoxin → dUDP + an oxidized thioredoxin + H2O  (cytosol)
   Genes: (c3228) or (c2776) or (c3229) or (c2777) or (c3348)

7. Nucleoside diphosphate kinase
   dUDP + ATP → dUTP + ADP  (cytosol)
   Genes: c3041

8. Deoxyuridine 5'-triphosphate nucleotidohydrolase
   dUTP + H2O → H+ + dUMP + diphosphate  (cytosol)
   Genes: c4464

Genes: c2777, c3228, c3229, c2776, c3348, c3041, c1370, c1309, c1348, c1369, c4464, c3540